One subsystem of SRR9205684.asm1 (Gibbons-Lab/2021_microbiome_course_data), a genome-scale metabolic model of an organism or community that the file does not name: 6 reactions and 7 genes.
The model file names no subsystems; reactions are grouped by the subsystem or pathway that their identifiers have in BiGG, VMH, KEGG or MetaCyc, so a group may be only a fragment of its pathway.

1. ABG4t2
   4-aminobenzoate-glutamate [extracellular space] + H+ [extracellular space] => 4-aminobenzoate-glutamate [cytosol] + H+ [cytosol]
   Genes: k141_138_61 or k141_31_14

2. CAt6
   Calcium [cytosol] + Sodium [extracellular space] <=> Calcium [extracellular space] + Sodium [cytosol]
   Genes: k141_115_92

3. GALt2_3
   Beta D-Galactose [extracellular space] + H+ [extracellular space] => Beta D-Galactose [cytosol] + H+ [cytosol]

4. NAt6
   H+ [extracellular space] + Sodium [extracellular space] => H+ [cytosol] + Sodium [cytosol]
   Genes: k141_66_252 or k141_84_90

5. D sorbitol transport in via proton symport
   H+ [extracellular space] + D-Sorbitol [extracellular space] => H+ [cytosol] + D-Sorbitol [cytosol]
   Genes: k141_131_67

6. Major Facilitator(MFS) TCDB:2.A.1.14.6
   Sodium [extracellular space] + Phosphate [extracellular space] => Sodium [cytosol] + Phosphate [cytosol]
   Genes: k141_115_232

Subsystem: Secondary transporters